AGORA2 Lactobacillus paracasei BD II: Citric acid cycle
Organism: Lactobacillus paracasei BD II
9 reactions and 9 genes.
Reactions are grouped by the subsystem they have in other AGORA2 strains.

1. succinate dehydrogenase (SUCD1), EC 1.3.5.2
   Flavin adenine dinucleotide oxidized + Succinate <-> Flavin adenine dinucleotide reduced + Fumarate  (cytoplasm)
   Genes: LCBD_RS01685

2. Fumarase (FUM), EC 4.2.1.2
   Fumarate + Water <-> L-malate  (cytoplasm)
   Genes: 998820.3.2554_36.peg

3. malic enzyme (NAD) (ME1), EC 1.1.1.38
   L-malate + Nicotinamide adenine dinucleotide -> Carbon dioxide + Nicotinamide adenine dinucleotide - reduced + Pyruvate  (cytoplasm)
   Genes: LCBD_RS03930 or WP_003569265.1

4. Aconitase (ACONT), EC 4.2.1.3
   Citrate <-> Isocitrate  (cytoplasm)

5. isocitrate dehydrogenase (NADP) (ICDHyr), EC 1.1.1.42
   Isocitrate + Nicotinamide adenine dinucleotide phosphate <-> 2-Oxoglutarate + Carbon dioxide + Nicotinamide adenine dinucleotide phosphate - reduced  (cytoplasm)

6. Citrate Lyase (CITL), EC 4.1.3.6
   Citrate -> Acetate + Oxaloacetate  (cytoplasm)
   Genes: LCBD_RS10095 or LCBD_RS10090 or LCBD_RS10100

7. citrate synthase (CS), EC 2.3.3.1, 2.3.3.16, 2.3.3.3
   Acetyl-CoA + Water + Oxaloacetate -> Citrate + Coenzyme A + proton  (cytoplasm)

8. ITP oxaloacetate carboxy lyase adding ITP phosphoenolpyruvate forming, irreversible (OAACLi)
   ITP(3-) + Oxaloacetate -> Carbon dioxide + IDP(3-) + Phosphoenolpyruvate  (cytoplasm)
   Genes: LCBD_RS08950

9. phosphoenolpyruvate carboxykinase (PPCK), EC 4.1.1.49
   ATP + Oxaloacetate -> ADP + Carbon dioxide + Phosphoenolpyruvate  (cytoplasm)
   Genes: 998820.3.2005_20.peg

Genes: LCBD_RS10095, LCBD_RS10090, LCBD_RS10100, 998820.3.2554_36.peg, LCBD_RS03930, WP_003569265.1, LCBD_RS08950, 998820.3.2005_20.peg, LCBD_RS01685